Cofactor and Prosthetic Group Biosynthesis in an organism or community that the file does not name
Subsystem of ModelinRefCondition_mgdg180_c (bgoli/cbmpy-dev), a genome-scale metabolic model of an organism or community that the file does not name. It holds 67 reactions.
The model file names no subsystems; reactions are grouped by the subsystem or pathway that their identifiers have in BiGG, VMH, KEGG or MetaCyc, so a group may be only a fragment of its pathway.

- ATP + Thiamin -> ADP + H+ + Thiamin monophosphate in the cytosol. thiamine kinase (EC 2.7.1.89), no gene assigned.
- L-Glutamine + chorismate -> L-Glutamate + 4-amino-4-deoxychorismate in the cytosol. 4-amino-4-deoxychorismate synthase (EC 2.6.1.85), no gene assigned.
- 4-amino-4-deoxychorismate -> H+ + Pyruvate + 4-Aminobenzoate in the cytosol. 4-aminobenzoate synthase (EC 4.1.3.38), no gene assigned.
- H+ + Pyruvate + Glyceraldehyde 3-phosphate -> CO2 + 1-deoxy-D-xylulose 5-phosphate in the cytosol. 1-deoxy-D-xylulose 5-phosphate synthase (EC 2.2.1.7), no gene assigned.
- ATP + L-Cysteine + 1-deoxy-D-xylulose 5-phosphate + L-Tyrosine -> H+ + CO2 + H2O + Diphosphate + AMP + L-Alanine + 4-Hydroxy-benzyl alcohol + 4-Methyl-5-(2-phosphoethyl)-thiazole in the cytosol. thiazole phosphate synthesis, no gene assigned.
- H+ + 4-Methyl-5-(2-phosphoethyl)-thiazole + 2-Methyl-4-amino-5-hydroxymethylpyrimidine diphosphate -> Diphosphate + Thiamin monophosphate in the cytosol. thiamine-phosphate diphosphorylase (EC 2.5.1.3), no gene assigned.
- H+ + L-Alanine + Pimeloyl-CoA <-> CO2 + CoA + 8-Amino-7-oxononanoate in the cytosol. 8-amino-7-oxononanoate synthase (EC 2.3.1.47), no gene assigned.
- NAD+ + 1-deoxy-D-xylulose 5-phosphate + O-Phospho-4-hydroxy-L-threonine -> H+ + NADH + CO2 + 2 H2O + Phosphate + Pyridoxine 5'-phosphate in the cytosol. Pyridoxine 5'-phosphate synthase, no gene assigned.
- H+ + NADPH + 1-deoxy-D-xylulose 5-phosphate -> NADP+ + 2-C-methyl-D-erythritol 4-phosphate in the cytosol. 1-deoxy-D-xylulose reductoisomerase (EC 1.1.1.267), no gene assigned.
- H+ + CTP + 2-C-methyl-D-erythritol 4-phosphate -> Diphosphate + 4-(cytidine 5'-diphospho)-2-C-methyl-D-erythritol in the cytosol. 2-C-methyl-D-erythritol 4-phosphate cytidylyltransferase (EC 2.7.7.60), no gene assigned.
- ATP + 4-(cytidine 5'-diphospho)-2-C-methyl-D-erythritol -> ADP + H+ + 2-phospho-4-(cytidine 5'-diphospho)-2-C-methyl-D-erythritol in the cytosol. 4-(cytidine 5'-diphospho)-2-C-methyl-D-erythritol kinase (EC 2.7.1.148), no gene assigned.
- 2-phospho-4-(cytidine 5'-diphospho)-2-C-methyl-D-erythritol -> CMP + 2-C-methyl-D-erythritol 2,4-cyclodiphosphate in the cytosol. 2-C-methyl-D-erythritol 2,4-cyclodiphosphate synthase (EC 4.6.1.12), no gene assigned.
- ATP + L-Glutamate + tRNA (Glu) -> Diphosphate + AMP + L-Glutamyl-tRNA(Glu) in the cytosol. Glutamyl-tRNA synthetase (EC 6.1.1, 6.1.1.17, 6.1.1.24), no gene assigned.
- H+ + NADPH + L-Glutamyl-tRNA(Glu) -> NADP+ + L-Glutamate 1-semialdehyde + tRNA (Glu) in the cytosol. glutamyl-tRNA reductase (EC 1.2.1.70), no gene assigned.
- ATP + L-Glutamate + L-Cysteine -> ADP + H+ + Phosphate + gamma-L-Glutamyl-L-cysteine in the cytosol. gamma-glutamylcysteine synthetase (EC 6.3.2.2), no gene assigned.
- ATP + Glycine + gamma-L-Glutamyl-L-cysteine -> ADP + H+ + Phosphate + Reduced glutathione in the cytosol. glutathione synthetase (EC 6.3.2.3), no gene assigned.
- ATP + L-Glutamate + Dihydropteroate -> ADP + H+ + Phosphate + 7,8-Dihydrofolate in the cytosol. dihydrofolate synthase (EC 6.3.2.12, 6.3.2.17), no gene assigned.
- H+ + NADPH + 7,8-Dihydrofolate <-> NADP+ + 5,6,7,8-Tetrahydrofolate in the cytosol. dihydrofolate reductase (EC 1.5.1.3), no gene assigned.
- H+ + L-Aspartate -> CO2 + beta-Alanine in the cytosol. aspartate 1-decarboxylase (EC 4.1.1.11, 4.1.1.15), no gene assigned.
- ATP + beta-Alanine + (R)-Pantoate -> H+ + Diphosphate + AMP + (R)-Pantothenate in the cytosol. pantothenate synthase (EC 6.3.2.1), no gene assigned.
- ATP + (R)-Pantothenate -> ADP + H+ + D-4'-Phosphopantothenate in the cytosol. pantothenate kinase (EC 2.7.1.33), no gene assigned.
- ATP + Dephospho-CoA -> ADP + H+ + CoA in the cytosol. dephospho-CoA kinase (EC 2.7.1.24), no gene assigned.
- chorismate <-> Isochorismate in the cytosol. isochorismate synthase (EC 5.4.4.2), no gene assigned.
- Isochorismate + Succinate semialdehyde-thiamin diphosphate anion -> Pyruvate + Thiamine diphosphate + 2-Succinyl-6-hydroxy-2,4-cyclohexadiene-1-carboxylate in the cytosol. 2-succinyl-6-hydroxy-2,4-cyclohexadiene 1-carboxylate synthase, no gene assigned.
- 2-Succinyl-6-hydroxy-2,4-cyclohexadiene-1-carboxylate -> H2O + o-Succinylbenzoate in the cytosol. O-succinylbenzoate-CoA synthase (EC 4.2.1.113), no gene assigned.
- ATP + CoA + o-Succinylbenzoate -> Diphosphate + AMP + O-Succinylbenzoyl-CoA in the cytosol. o-succinylbenzoate-CoA ligase (EC 6.2.1.26), no gene assigned.
- O-Succinylbenzoyl-CoA -> CoA + 1,4-Dihydroxy-2-naphthoate in the cytosol. naphthoate synthase (EC 4.1.3.36), no gene assigned.
- H+ + 2-Oxoglutarate + Thiamine diphosphate -> CO2 + Succinate semialdehyde-thiamin diphosphate anion in the cytosol. 2-oxoglutarate decarboxylase (EC 4.1.1.71), no gene assigned.
- ATP + H+ + NMN -> NAD+ + Diphosphate in the cytosol. nicotinamide-nucleotide adenylyltransferase (EC 2.7.7.1, 2.7.7.18), no gene assigned.
- S-Adenosyl-L-methionine + Dethiobiotin + Sulfur -> H+ + Biotin + 5'-Deoxyadenosine + L-Methionine in the cytosol. Biotin synthase (EC 2.8.1.6), no gene assigned.
- Isopentenyl diphosphate <-> Dimethylallyl diphosphate in the cytosol. isopentenyl-diphosphate D-isomerase (EC 5.3.3.2), no gene assigned.
- Dimethylallyl diphosphate + Isopentenyl diphosphate -> Diphosphate + Geranyl diphosphate in the cytosol. dimethylallyltranstransferase (EC 2.5.1.1), no gene assigned.
- Isopentenyl diphosphate + Geranyl diphosphate -> Diphosphate + Farnesyl diphosphate in the cytosol. geranyltranstransferase (EC 2.5.1.10), no gene assigned.
- H2O + Protoheme + Farnesyl diphosphate -> Diphosphate + Heme O in the cytosol. Heme O synthase (EC 2.5.1.-), no gene assigned.
- H2O + Heme O -> 4 H+ + Heme A in the cytosol. Heme A synthase (EC 1.3), no gene assigned.
- H+ + Adenosyl cobinamide phosphate + GTP -> Adenosine-GDP-cobinamide + Diphosphate in the cytosol. Adenosyl cobinamide phosphate guanyltransferase (EC 2.7.7.62), no gene assigned.
- Adenosine-GDP-cobinamide + N1-(alpha-D-ribosyl)-5,6-dimethylbenzimidazole -> H+ + Adenosylcobalamin + GMP in the cytosol. Adenosylcobalamin 5'-phosphate synthase (EC 2.7.8.26), no gene assigned.
- NAD+ + H2O -> H+ + ADPribose + Nicotinamide in the cytosol. NAD nucleosidase (EC 3.2.2.5, 3.2.2.6, 3.5.1.-), no gene assigned.
- O2 + L-Aspartate -> H+ + Hydrogen peroxide + Iminoaspartate in the cytosol. L-aspartate oxidase (EC 1.4.3.16), no gene assigned.
- Iminoaspartate + Dihydroxyacetone phosphate -> 2 H2O + Phosphate + Quinolinate in the cytosol. quinolinate synthase (EC 2.5.1.72), no gene assigned.
- 2 H+ + 5-Phospho-alpha-D-ribose 1-diphosphate + Quinolinate -> CO2 + Diphosphate + Nicotinate D-ribonucleotide in the cytosol. nicotinate-nucleotide diphosphorylase (carboxylating) (EC 2.4.2.19), no gene assigned.
- H+ + NADPH + 5-Amino-6-(5'-phosphoribosylamino)uracil -> NADP+ + 5-Amino-6-(5'-phosphoribitylamino)uracil in the cytosol. 5-amino-6-(5-phosphoribosylamino)uracil reductase (EC 1.1.1.193), no gene assigned.
- H2O + 5-Amino-6-(5'-phosphoribitylamino)uracil -> Phosphate + 4-(1-D-Ribitylamino)-5-aminouracil in the cytosol. pyrimidine phosphatase (EC 3.1.3.-, 3.1.3.104), no gene assigned.
- 3,4-dihydroxy-2-butanone 4-phosphate + 4-(1-D-Ribitylamino)-5-aminouracil -> 2 H2O + Phosphate + 6,7-Dimethyl-8-(1-D-ribityl)lumazine in the cytosol. riboflavin synthase (EC 2.5.1.78, 2.5.1.9), no gene assigned.
- 2 6,7-Dimethyl-8-(1-D-ribityl)lumazine -> Riboflavin + 4-(1-D-Ribitylamino)-5-aminouracil in the cytosol. riboflavin synthase(b) (EC 2.5.1.9), no gene assigned.
- ATP + Riboflavin -> ADP + H+ + FMN in the cytosol. riboflavin kinase (EC 2.7.1.26), no gene assigned.
- ATP + H+ + FMN -> Diphosphate + FAD in the cytosol. FMN adenylyltransferase (EC 2.7.7.2), no gene assigned.
- D-Ribulose 5-phosphate -> H+ + 3,4-dihydroxy-2-butanone 4-phosphate + Formate in the cytosol. 3,4-Dihydroxy-2-butanone-4-phosphate synthase (EC 4.1.99.12), no gene assigned.
- H+ + N-((R)-4-Phosphopantothenoyl)-L-cysteine -> CO2 + Pantetheine 4'-phosphate in the cytosol. phosphopantothenoylcysteine decarboxylase (EC 4.1.1.36), no gene assigned.
- H2O + 3-Methyl-2-oxobutanoate + 5,10-Methylenetetrahydrofolate -> 5,6,7,8-Tetrahydrofolate + 2-Dehydropantoate in the cytosol. 3-methyl-2-oxobutanoate hydroxymethyltransferase (EC 2.1.2.11), no gene assigned.
- H+ + NADPH + 2-Dehydropantoate -> NADP+ + (R)-Pantoate in the cytosol. 2-dehydropantoate 2-reductase (EC 1.1.1.169), no gene assigned.
- 2 5-Amino-4-oxopentanoate -> H+ + 2 H2O + Porphobilinogen in the cytosol. porphobilinogen synthase (EC 4.2.1.24), no gene assigned.
- H2O + 4 Porphobilinogen -> 4 Ammonium + Hydroxymethylbilane in the cytosol. hydroxymethylbilane synthase (EC 2.5.1.61, 4.3.1.8), no gene assigned.
- Hydroxymethylbilane -> H2O + Uroporphyrinogen III in the cytosol. uroporphyrinogen-III synthase (EC 4.2.1.75), no gene assigned.
- 2 S-Adenosyl-L-methionine + Uroporphyrinogen III -> H+ + 2 S-Adenosyl-L-homocysteine + dihydrosirohydrochlorin in the cytosol. uroporphyrinogen methyltransferase (EC 2.1.1.107), no gene assigned.
- 4 H+ + Uroporphyrinogen III -> 4 CO2 + Coproporphyrinogen III in the cytosol. uroporphyrinogen decarboxylase (uroporphyrinogen III) (EC 4.1.1.37), no gene assigned.
- 2 H+ + O2 + Coproporphyrinogen III -> 2 CO2 + 2 H2O + Protoporphyrinogen IX in the cytosol. coproporphyrinogen oxidase (O2 required) (EC 1.3.3.3), no gene assigned.
- 1.5 O2 + Protoporphyrinogen IX -> 3 H2O + Protoporphyrin in the cytosol. protoporphyrinogen oxidase (aerobic) (EC 1.3.3.4), no gene assigned.
- Fe2+ + Protoporphyrin -> 2 H+ + Protoheme in the cytosol. Ferrochelatase (EC 4.99.1.1), no gene assigned.
- 2 S-Adenosyl-L-methionine + Coproporphyrinogen III -> 2 CO2 + 2 5'-Deoxyadenosine + 2 L-Methionine + Protoporphyrinogen IX in the cytosol. Oxygen Independent coproporphyrinogen-III oxidase (EC 1.3.98.3, 1.3.99.22), no gene assigned.
- O2 + H2O + Pyridoxamine 5'-phosphate -> Ammonium + Hydrogen peroxide + Pyridoxal 5'-phosphate in the cytosol. pyridoxamine 5'-phosphate oxidase (EC 1.4.3.5), no gene assigned.
- H+ + 3-Octaprenyl-4-hydroxybenzoate -> CO2 + 2-Octaprenylphenol in the cytosol. Octaprenyl-hydroxybenzoate decarboxylase (EC 4.1.1.98), no gene assigned.
- ATP + NAD+ -> ADP + H+ + NADP+ in the cytosol. NAD kinase (EC 2.7.1.23), no gene assigned.
- 4 ATP + 4 H2O + Adenosyl cobyrinate diamide + 4 L-Glutamine -> 4 ADP + 4 H+ + 4 Phosphate + 4 L-Glutamate + Adenosyl cobyrinate hexaamide, Adenosylcobyric acid in the cytosol. adenosylcobyric acid synthase (glutamine-hydrolysing) (EC 6.3.5.10), no gene assigned.
- H2O + GTP -> H+ + Formate + 2-Amino-4-hydroxy-6-(erythro-1,2,3-trihydroxypropyl)dihydropteridine triphosphate in the cytosol. GTP cyclohydrolase I (EC 3.5.4.16), no gene assigned.
- H2O + 2-Amino-4-hydroxy-6-(erythro-1,2,3-trihydroxypropyl)dihydropteridine triphosphate -> H+ + Diphosphate + Dihydroneopterin monophosphate in the cytosol. Dihydroneopterin triphosphate pyrophosphatase (EC 3.6.1.67), no gene assigned.
- H2O + Dihydroneopterin monophosphate -> Phosphate + Dihydroneopterin in the cytosol. Dihydroneopterin monophosphate dephosphorylase (EC 3.6.1, 3.6.1.-), no gene assigned.